One subsystem of phaeogem Thalassiosira pseudonana, a genome-scale metabolic model of Thalassiosira pseudonana: 3 reactions and 13 genes.

- acetyl-CoA + a [carboxyl-carrier protein dimer]-N6-carboxybiotinyl-L-lysine => malonyl-CoA + a [biotin carboxyl-carrier-protein dimer]-N6-biotinyl-L-lysine in the cytosol. beta subunit acetyl/propionyl-CoA carboxylase, encoded by (THAPSDRAFT_bd2088) or (THAPS_6770) or (THAPSDRAFT_12234) or (THAPSDRAFT_32789) or (THAPSDRAFT_6165) or (THAPSDRAFT_264728) or (THAPSDRAFT_269328) or (THAPSDRAFT_34594 and THAPS_38171) or (THAPSDRAFT_24233) or (THAPSDRAFT_14727).
- malonyl-CoA + a soluble [acyl-carrier protein] => CoA + a malonyl-[acp] in the cytosol. malonyl coa-acyl carrier protein transacylase, encoded by THAPSDRAFT_5219.
- acetyl-CoA + a malonyl-[acp] + H+ => an acetoacetyl-[acp] + CoA + CO2 in the cytosol. beta-ketoacyl-ACP synthase (2), encoded by THAPSDRAFT_270141.

Subsystem: fatty acid biosynthesis initiation I